Heme synthesis in Escherichia coli E2348 69
Subsystem of AGORA2 Escherichia coli E2348 69, a genome-scale metabolic model of Escherichia coli E2348 69, version 2.01. It holds 9 reactions and 12 genes.

reaction | equation | compartment | EC | gene rule | PMID
FCLTc: Ferrochelatase, Cytosol | Fe2+ + Protoporphyrin -> 2 H+ + Protoheme | cytosol | - | L890_RS02585 | -
HEMEOS: Heme O synthase | Farnesyl diphosphate + H2O + Protoheme -> Heme O + Diphosphate | cytosol | 2.5.1.- | L890_RS11155 | -
G1SAT: glutamate-1-semialdehyde aminotransferase | L-Glutamate 1-semialdehyde <-> 5-Amino-4-oxopentanoate | cytosol | 5.4.3.8 | L890_RS07425 | -
PPBNGS: Porphobilinogen Synthase | 2 5-Amino-4-oxopentanoate -> 2 H2O + H+ + Porphobilinogen | cytosol | 4.2.1.24 | L890_RS11435 or WP_000444012.1 | -
HMBS: Hydroxymethylbilane Synthase | H2O + 4 Porphobilinogen -> Hydroxymethylbilane + 4 Ammonium | cytosol | 2.5.1.61, 4.3.1.8 | L890_RS06110 | -
UPP3S: Uroporphyrinogen-Iii Synthase | Hydroxymethylbilane -> H2O + Uroporphyrinogen III | cytosol | 4.2.1.75 | (L890_RS06115 or WP_000026055.1) or (L890_RS11515 or WP_000126705.1) | -
UPPDC1: Uroporphyrinogen Decarboxylase (Uroporphyrinogen Iii) | 4 H+ + Uroporphyrinogen III -> 4 CO2 + Coproporphyrinogen III | cytosol | 4.1.1.37 | L890_RS16925 | -
CPPPGO: Coproporphyrinogen Oxidase (O2 Required) | Coproporphyrinogen III + 2 H+ + O2 -> 2 CO2 + 2 H2O + Protoporphyrinogen IX | cytosol | 1.3.3.3 | L890_RS18035 | -
UPPDC2b: uroporphyrinogen decarboxylase (uroporphyrinogen I) | UroporphyrinogenI + 4 H+ -> 4 CO2 + Coproporphyrinogen I | cytosol | 4.1.1.37 | L890_RS16925 | -